NAD Metabolism in an organism or community that the file does not name
Subsystem of SRR9220342.asm1 (Gibbons-Lab/2021_microbiome_course_data), a genome-scale metabolic model of an organism or community that the file does not name. It holds 6 reactions and 7 genes.
The model file names no subsystems; reactions are grouped by the subsystem or pathway that their identifiers have in BiGG, VMH, KEGG or MetaCyc, so a group may be only a fragment of its pathway.

1. Deamino-NAD+ nucleotidohydrolase, EC 3.6.1.22, 3.6.1.9
   Deamino-NAD+ + H2O → AMP + 2 H+ + Nicotinate D-ribonucleotide  (cytosol)
   Genes: k141_154_11
   KEGG R03004; MetaNetX MNXR97624

2. 5'-nucleotidase, EC 3.1.3.-, 3.1.3.5
   H2O + Nicotinate D-ribonucleotide → Nicotinate D-ribonucleoside + Phosphate  (cytosol)
   Genes: k141_148_79 or k141_233_29 or k141_34_13
   Rhea 30935, 30936; KEGG R03346; MetaNetX MNXR102027

3. Nicotinate-mononucleotide adenylyltransferase, EC 6.3.5.1
   ATP + Deamino-NAD+ + L-Glutamine + H2O → AMP + L-Glutamate + H+ + NAD+ + Diphosphate  (cytosol)
   Genes: k141_187_221
   Rhea 24384, 24385; KEGG R00257; MetaNetX MNXR97678

4. Nicotinamide ribonucleotide phosphohydrolase, EC 3.1.3.-, 3.1.3.5
   H2O + NMN → Phosphate + N Ribosylnicotinamide  (cytosol)
   Genes: k141_148_79 or k141_233_29 or k141_34_13
   Rhea 30815, 30816; KEGG R02323; MetaNetX MNXR101970

5. Purine nucleoside phosphorylase, EC 2.4.2.1
   Phosphate + N Ribosylnicotinamide ⇌ H+ + Nicotinamide + Alpha-D-Ribose 1-phosphate  (cytosol)
   Genes: k141_65_100 or k141_77_96
   KEGG R02294; MetaNetX MNXR103048

6. Nucleotide phosphatase, EC 2.4.2.1
   H+ + Nicotinate + Alpha-D-Ribose 1-phosphate → Nicotinate D-ribonucleoside + Phosphate  (cytosol)
   Genes: k141_65_100
   KEGG R02295; MetaNetX MNXR102011